One subsystem of Pseudomonas_mandelii (AuReMe/HoloInteract), a genome-scale metabolic model of Pseudomonas mandelii: 3 reactions and 3 genes.

1. dihydrofolate reductase
   a 7,8-dihydrofolate + NADPH + H+ -> a tetrahydrofolate + NADP+  (cytosol)
   Genes: K3369_RS29925

2. dihydropteroate synthase
   (7,8-dihydropterin-6-yl)methyl diphosphate + 4-aminobenzoate -> 7,8-dihydropteroate + diphosphate  (cytosol)
   Genes: K3369_RS04865

3. bifunctional tetrahydrofolate synthase/dihydrofolate synthase
   L-glutamate + 7,8-dihydropteroate + ATP -> H+ + 7,8-dihydrofolate monoglutamate + phosphate + ADP  (cytosol)
   Genes: K3369_RS20615

Genes: K3369_RS29925, K3369_RS20615, K3369_RS04865

Subsystem: tetrahydrofolate biosynthesis